KBase model GCF_000024965.1: Purine metabolism
Organism: Xylanimonas cellulosilytica DSM 15894
50 reactions and 37 genes.
The model file names no subsystems; reactions are grouped by the subsystem or pathway that their identifiers have in BiGG, VMH, KEGG or MetaCyc, so a group may be only a fragment of its pathway.

1. ATP:AMP phosphotransferase (rxn00097_c0), EC 2.7.4.3
   ATP + AMP + H+ ⇌ 2 ADP  (cytosol)
   Genes: XCEL_RS07725 and XCEL_RS03255

2. 1-(5-Phospho-D-ribosyl)-5-amino-4-imidazolecarboxylate carboxy-lyase (rxn02938_c0), EC 4.1.1.21
   H+ + 5'-Phosphoribosyl-4-carboxy-5-aminoimidazole → CO2 + AIR  (cytosol)
   Genes: (XCEL_RS13080 and XCEL_RS13075) or XCEL_RS13080 or XCEL_RS13075

3. 2-(Formamido)-N1-(5-phosphoribosyl)acetamidine cyclo-ligase (ADP-forming) (rxn02937_c0), EC 6.3.3.1
   ATP + 5'-Phosphoribosylformylglycinamidine ⇌ ADP + Phosphate + H+ + AIR  (cytosol)
   Genes: XCEL_RS15515

4. 2'-Deoxyguanosine 5'-monophosphate phosphohydrolase (rxn01445_c0), EC 3.1.3.5
   H2O + dGMP → Phosphate + Deoxyguanosine  (cytosol)
   Genes: XCEL_RS15530

5. Deoxyguanosine:orthophosphate ribosyltransferase (rxn01446_c0), EC 2.4.2.1, 2.4.2.4
   Phosphate + Deoxyguanosine ⇌ Guanine + deoxyribose-1-phosphate  (cytosol)
   Genes: XCEL_RS05020

6. guanosine:phosphate alpha-D-ribosyltransferase (rxn01548_c0), EC 2.4.2.1, 2.4.2.15
   Phosphate + Guanosine ⇌ Guanine + Ribose 1-phosphate  (cytosol)
   Genes: XCEL_RS05020

7. GMP:diphosphate 5-phospho-alpha-D-ribosyltransferase (rxn00915_c0), EC 2.4.2.22, 2.4.2.7, 2.4.2.8
   PRPP + Guanine → PPi + H+ + GMP  (cytosol)
   Genes: XCEL_RS15005

8. Guanosine 5'-monophosphate phosphohydrolase (rxn00913_c0), EC 3.1.3.5
   H2O + GMP → Phosphate + Guanosine  (cytosol)
   Genes: XCEL_RS15530

9. ATP:GMP phosphotransferase (rxn00239_c0), EC 2.7.4.8
   ATP + H+ + GMP ⇌ ADP + GDP  (cytosol)
   Genes: XCEL_RS08610

10. inosine:phosphate alpha-D-ribosyltransferase (rxn01358_c0), EC 2.4.2.1, 2.4.2.15
   Phosphate + Inosine ⇌ HYXN + Ribose 1-phosphate  (cytosol)
   Genes: XCEL_RS05020

11. IMP:diphosphate phospho-D-ribosyltransferase (rxn00836_c0), EC 2.4.2.8
   PRPP + HYXN → PPi + H+ + IMP  (cytosol)
   Genes: XCEL_RS15005

12. IMP:L-aspartate ligase (GDP-forming) (rxn00838_c0), EC 6.3.4.4
   GTP + L-Aspartate + IMP → Phosphate + GDP + 2 H+ + Adenylosuccinate  (cytosol)
   Genes: XCEL_RS15760

13. N6-(1,2-dicarboxyethyl)AMP AMP-lyase (fumarate-forming) (rxn00800_c0), EC 4.3.2.2
   Adenylosuccinate ⇌ AMP + Fumarate  (cytosol)
   Genes: XCEL_RS16210

14. 1-(5'-Phosphoribosyl)-5-amino-4-(N-succinocarboxamide)-imidazole AMP-lyase (rxn03136_c0), EC 4.3.2.2
   SAICAR ⇌ H+ + Fumarate + AICAR  (cytosol)
   Genes: XCEL_RS16210

15. 10-Formyltetrahydrofolate:5'-phosphoribosyl-5-amino-4-imidazolecarboxamide formyltransferase (rxn03137_c0), EC 2.1.2.3
   10-Formyltetrahydrofolate + AICAR ⇌ Tetrahydrofolate + FAICAR  (cytosol)
   Genes: XCEL_RS03700

16. 10-Formyltetrahydrofolate:5'-phosphoribosylglycinamide formyltransferase (rxn03004_c0), EC 2.1.2.2
   10-Formyltetrahydrofolate + GAR ⇌ H+ + Tetrahydrofolate + N-Formyl-GAR  (cytosol)
   Genes: XCEL_RS03695

17. 5'-Phosphoribosylformylglycinamide:L-glutamine amido-ligase (ADP-forming) (rxn03084_c0), EC 6.3.5.3
   H2O + ATP + L-Glutamine + N-Formyl-GAR → ADP + Phosphate + L-Glutamate + H+ + 5'-Phosphoribosylformylglycinamidine  (cytosol)
   Genes: XCEL_RS15700 and XCEL_RS15705 and XCEL_RS15605

18. IMP 1,2-hydrolase (decyclizing) (rxn00832_c0), EC 2.1.2.3, 3.5.4.10
   H2O + IMP ⇌ FAICAR  (cytosol)
   Genes: XCEL_RS03700

19. Inosine 5'-monophosphate phosphohydrolase (rxn00831_c0), EC 3.1.3.5, 3.1.3.99
   H2O + IMP → Phosphate + Inosine  (cytosol)
   Genes: XCEL_RS15530

20. IMP:NAD+ oxidoreductase (rxn00834_c0), EC 1.1.1.205
   H2O + NAD + IMP ⇌ NADH + H+ + XMP  (cytosol)
   Genes: XCEL_RS09555 and XCEL_RS03450

21. Xanthosine-5'-phosphate:L-glutamine amido-ligase (AMP-forming) (rxn00917_c0), EC 6.3.5.2
   H2O + ATP + L-Glutamine + XMP → PPi + AMP + L-Glutamate + 3 H+ + GMP  (cytosol)
   Genes: XCEL_RS03540

22. Xanthosine 5'-phosphate phosphohydrolase (rxn01961_c0), EC 3.1.3.5
   H2O + XMP → Phosphate + Xanthosine  (cytosol)
   Genes: XCEL_RS15530

23. Xanthosine:orthophosphate ribosyltransferase (rxn01649_c0), EC 2.4.2.-, 2.4.2.1
   Phosphate + Xanthosine ⇌ XAN + Ribose 1-phosphate  (cytosol)
   Genes: XCEL_RS05020

24. XMP:pyrophosphate phosphoribosyltransferase (rxn01544_c0), EC 2.4.2.22, 2.4.2.8
   PRPP + XAN → PPi + H+ + XMP  (cytosol)
   Genes: XCEL_RS15005

25. Adenosine:phosphate alpha-D-ribosyltransferase (rxn01138_c0), EC 2.4.2.1
   Phosphate + Adenosine ⇌ Adenine + Ribose 1-phosphate  (cytosol)
   Genes: XCEL_RS05020

26. AMP:diphosphate phospho-D-ribosyltransferase (rxn00139_c0), EC 2.4.2.7, 2.4.2.8
   PRPP + Adenine → PPi + AMP + H+  (cytosol)
   Genes: XCEL_RS08395

27. Deoxyadenosine:orthophosphate ribosyltransferase (rxn01859_c0), EC 2.4.2.1
   Phosphate + Deoxyadenosine ⇌ Adenine + deoxyribose-1-phosphate  (cytosol)
   Genes: XCEL_RS05020

28. Deoxyinosine:orthophosphate ribosyltransferase (rxn01985_c0), EC 2.4.2.1, 2.4.2.4
   Phosphate + Deoxyinosine ⇌ HYXN + deoxyribose-1-phosphate  (cytosol)
   Genes: XCEL_RS05020

29. 2'-Deoxyguanosine 5'-triphosphate:oxydized-thioredoxin 2'-oxidoreductase (rxn05234_c0), EC 1.17.4.2
   GTP + trdrd → H2O + dGTP + trdox  (cytosol)
   Genes: XCEL_RS11565

30. ATP:dGDP phosphotransferase (rxn01353_c0), EC 2.7.4.6
   ATP + dGDP ⇌ ADP + dGTP  (cytosol)
   Genes: XCEL_RS05815

31. rxn04457 (rxn04457_c0)
   5-Hydroxy-2-oxo-4-ureido-2,5-dihydro-1H-imidazole-5-carboxylate → CO2 + (R)-Allantoin  (cytosol)

32. 5-phosphoribosylamine:diphosphate phospho-alpha-D-ribosyltransferase (glutamate-amidating) (rxn00790_c0), EC 2.4.2.14
   H2O + L-Glutamine + PRPP → PPi + L-Glutamate + H+ + 5-Phosphoribosylamine  (cytosol)
   Genes: XCEL_RS15520

33. 5-Phospho-D-ribosylamine:glycine ligase (ADP-forming) (rxn02895_c0), EC 6.3.4.13
   ATP + Glycine + 5-Phosphoribosylamine → ADP + Phosphate + H+ + GAR  (cytosol)
   Genes: XCEL_RS15740

34. ATP:GDP phosphotransferase (rxn00237_c0), EC 2.7.4.6
   ATP + GDP ⇌ ADP + GTP  (cytosol)
   Genes: XCEL_RS05815

35. Adenosine 5'-monophosphate phosphohydrolase (rxn00132_c0), EC 3.1.3.5
   H2O + AMP → Phosphate + Adenosine  (cytosol)
   Genes: XCEL_RS15530

36. Adenosine aminohydrolase (rxn01137_c0), EC 3.5.4.4
   H2O + H+ + Adenosine → NH3 + Inosine  (cytosol)
   Genes: XCEL_RS03035 and XCEL_RS05000

37. ATP:(d)GMP phosphotransferase (rxn01509_c0), EC 2.7.4.12, 2.7.4.8
   ATP + H+ + dGMP ⇌ ADP + dGDP  (cytosol)
   Genes: XCEL_RS08610

38. 1-(5-Phosphoribosyl)-5-amino-4-carboxyimidazole:L-aspartate ligase (ADP-forming) (rxn03147_c0), EC 6.3.2.6
   ATP + L-Aspartate + 5'-Phosphoribosyl-4-carboxy-5-aminoimidazole → ADP + Phosphate + H+ + SAICAR  (cytosol)
   Genes: XCEL_RS15735

39. ATP:IDP phosphotransferase (rxn00515_c0), EC 2.7.4.6
   ATP + IDP ⇌ ADP + ITP  (cytosol)
   Genes: XCEL_RS05815

40. ADPribose ribophosphohydrolase (rxn00775_c0), EC 3.6.1.-, 3.6.1.13, 3.6.1.21
   H2O + ADPribose → AMP + 2 H+ + ribose-5-phosphate  (cytosol)
   Genes: XCEL_RS05310 and XCEL_RS06785

41. 2'-Deoxyadenosine 5'-diphosphate:oxidized-thioredoxin 2'-oxidoreductase (rxn05231_c0), EC 1.17.4.1
   ADP + trdrd → H2O + dADP + trdox  (cytosol)
   Genes: XCEL_RS12275 and XCEL_RS12265 and XCEL_RS12270

42. ATP:dAMP phosphotransferase (rxn01127_c0), EC 2.7.4.11, 2.7.4.3
   ATP + H+ + dAMP ⇌ ADP + dADP  (cytosol)
   Genes: XCEL_RS07725 and XCEL_RS03255

43. ATP:dADP phosphotransferase (rxn00839_c0), EC 2.7.4.6
   ATP + dADP ⇌ ADP + dATP  (cytosol)
   Genes: XCEL_RS05815

44. ATP:sulfate adenylyltransferase (rxn00379_c0), EC 2.7.7.4
   ATP + Sulfate ⇌ PPi + APS  (cytosol)
   Genes: XCEL_RS03595 or XCEL_RS03590

45. ATP:GTP 3'-diphosphotransferase (rxn00303_c0), EC 2.7.6.5
   ATP + GTP ⇌ AMP + 2 H+ + Guanosine 5'-triphosphate,3'-diphosphate  (cytosol)
   Genes: XCEL_RS08400 or XCEL_RS11220

46. ATP diphosphate-lyase (cyclizing; 3',5'-cyclic-AMP-forming) (rxn00065_c0), EC 4.6.1.1
   ATP → PPi + H+ + cAMP  (cytosol)
   Genes: XCEL_RS05105 or XCEL_RS05105

47. 2'-Deoxyadenosine 5'-monophosphate phosphohydrolase (rxn01507_c0), EC 3.1.3.5
   H2O + dAMP → Phosphate + Deoxyadenosine  (cytosol)
   Genes: XCEL_RS15530

48. Deoxyadenosine aminohydrolase (rxn01858_c0), EC 3.5.4.4
   H2O + H+ + Deoxyadenosine → NH3 + Deoxyinosine  (cytosol)
   Genes: XCEL_RS03035 and XCEL_RS05000

49. 2'-Deoxyguanosine 5'-diphosphate:oxidized-thioredoxin 2'-oxidoreductase (rxn05233_c0), EC 1.17.4.1
   GDP + trdrd → H2O + dGDP + trdox  (cytosol)
   Genes: XCEL_RS12275 and XCEL_RS12265 and XCEL_RS12270

50. 2'-Deoxyadenosine 5'-triphosphate:oxydized-thioredoxin 2'-oxidoreductase (rxn05232_c0), EC 1.17.4.2
   ATP + trdrd → H2O + dATP + trdox  (cytosol)
   Genes: XCEL_RS11565

Genes: XCEL_RS15005, XCEL_RS05020, XCEL_RS16210, XCEL_RS07725, XCEL_RS03255, XCEL_RS15530, XCEL_RS13080, XCEL_RS13075, XCEL_RS03540, XCEL_RS11565, XCEL_RS08395, XCEL_RS15520, XCEL_RS05815, XCEL_RS15760, XCEL_RS08610, XCEL_RS15735, XCEL_RS03700, XCEL_RS05310, XCEL_RS06785, XCEL_RS15740, XCEL_RS12275, XCEL_RS12265, XCEL_RS12270, XCEL_RS03595, XCEL_RS03590, XCEL_RS08400, XCEL_RS11220, XCEL_RS05105, XCEL_RS15515, XCEL_RS09555, XCEL_RS03450, XCEL_RS15700, XCEL_RS15705, XCEL_RS15605, XCEL_RS03695, XCEL_RS03035, XCEL_RS05000